Metabolic pathways - Xylella fastidiosa MUL0034 (part 3 of 5)
KEGG pathway xfl01100
Organism: Xylella fastidiosa MUL0034 (Prokaryotes > Bacteria > other Gammaproteobacteria > Xylella)
Projected from a reference pathway through KEGG orthologs, so not all of it need apply to this organism.
Only part of this genome's gene assignments is listed here.

## GDP-Man biosynthesis, Fru-6P => GDP-Man (module M01000, complete in this genome)
Step 2: D-Mannose 6-phosphate <=> D-Mannose 1-phosphate (R01818, EC 5.4.2.8). Catalysed by phosphomannomutase / phosphoglucomutase: P303_10770, P303_11310.
Step 3: D-Mannose 1-phosphate <=> GDP-mannose. GTP + D-Mannose 1-phosphate <=> Diphosphate + GDP-mannose (R00885, EC 2.7.7.13). Catalysed by mannose-1-phosphate guanylyltransferase / mannose-6-phosphate isomerase: cpsB.

## GDP-6-deoxy-Tal biosynthesis, GDP-Man => GDP-6-deoxy-Tal (module M01019, complete in this genome)
Step 1: GDP-mannose <=> GDP-4-dehydro-6-deoxy-D-mannose. GDP-mannose <=> GDP-4-dehydro-6-deoxy-D-mannose + H2O (R00888, EC 4.2.1.47). Catalysed by GDPmannose 4,6-dehydratase: P303_07480.
Step 2: GDP-4-dehydro-6-deoxy-D-mannose <=> GDP-6-deoxy-D-talose. GDP-6-deoxy-D-talose + NAD+ <=> GDP-4-dehydro-6-deoxy-D-mannose + NADH + H+ (R03396, EC 1.1.1.135). Catalysed by GDP-6-deoxy-D-talose 4-dehydrogenase: P303_07475. Alternatively: GDP-6-deoxy-D-talose + NADP+ <=> GDP-4-dehydro-6-deoxy-D-mannose + NADPH + H+ (R03398, EC 1.1.1.135). Catalysed by GDP-6-deoxy-D-talose 4-dehydrogenase: P303_07475.

## Glutathione biosynthesis, glutamate => glutathione (module M00118, complete in this genome)
Step 1: L-Glutamate <=> gamma-L-Glutamyl-L-cysteine. ATP + L-Glutamate + L-Cysteine <=> ADP + Orthophosphate + gamma-L-Glutamyl-L-cysteine (R00894, EC 6.3.2.2). Catalysed by glutamate---cysteine ligase: P303_03185.
Step 2: gamma-L-Glutamyl-L-cysteine <=> Glutathione. ATP + gamma-L-Glutamyl-L-cysteine + Glycine <=> ADP + Orthophosphate + Glutathione (R00497, EC 6.3.2.3). Catalysed by glutathione synthase: P303_04405.

## UDP-GlcA/GalA biosynthesis, UDP-Glc => UDP-GlcA => UDP-GalA (module M00999, complete in this genome)
Step 1: UDP-glucose <=> UDP-glucuronate. UDP-glucose + H2O + 2 NAD+ <=> UDP-glucuronate + 2 NADH + 2 H+ (R00286, EC 1.1.1.22). Catalysed by UDPglucose 6-dehydrogenase: P303_05485.
Step 2: UDP-glucuronate <=> UDP-D-galacturonate (R01385, EC 5.1.3.6). Catalysed by UDP-glucuronate 4-epimerase: P303_06270.

## KDO2-lipid A biosynthesis, Raetz pathway, LpxL-LpxM type (module M00060, partly present)
Step 1: UDP-N-acetyl-alpha-D-glucosamine <=> UDP-3-O-(3-hydroxytetradecanoyl)-N-acetylglucosamine. (3R)-3-Hydroxytetradecanoyl-[acyl-carrier protein] + UDP-N-acetyl-alpha-D-glucosamine <=> Acyl-carrier protein + UDP-3-O-(3-hydroxytetradecanoyl)-N-acetylglucosamine (R04567, EC 2.3.1.129). Catalysed by UDP-N-acetylglucosamine acyltransferase: P303_01080.
Step 2: UDP-3-O-(3-hydroxytetradecanoyl)-N-acetylglucosamine <=> UDP-3-O-(3-hydroxytetradecanoyl)-D-glucosamine. UDP-3-O-(3-hydroxytetradecanoyl)-N-acetylglucosamine + H2O <=> UDP-3-O-(3-hydroxytetradecanoyl)-D-glucosamine + Acetate (R04587, EC 3.5.1.108). Catalysed by UDP-3-O-[3-hydroxymyristoyl] N-acetylglucosamine deacetylase: lpxC (P303_00535).
Step 3: UDP-3-O-(3-hydroxytetradecanoyl)-D-glucosamine <=> UDP-2,3-bis(3-hydroxytetradecanoyl)glucosamine. UDP-3-O-(3-hydroxytetradecanoyl)-D-glucosamine + (3R)-3-Hydroxytetradecanoyl-[acyl-carrier protein] <=> UDP-2,3-bis(3-hydroxytetradecanoyl)glucosamine + Acyl-carrier protein (R04550, EC 2.3.1.191). Catalysed by UDP-3-O-[3-hydroxymyristoyl] glucosamine N-acyltransferase: lpxD (P303_01090).
Step 4: UDP-2,3-bis(3-hydroxytetradecanoyl)glucosamine <=> Lipid X. UDP-2,3-bis(3-hydroxytetradecanoyl)glucosamine + H2O <=> UMP + Lipid X (R04549, EC 3.6.1.54). Catalysed by UDP-2,3-diacylglucosamine hydrolase: P303_12705.
Step 5: UDP-2,3-bis(3-hydroxytetradecanoyl)glucosamine + Lipid X <=> Lipid A disaccharide. UDP-2,3-bis(3-hydroxytetradecanoyl)glucosamine + Lipid X <=> UDP + Lipid A disaccharide (R04606, EC 2.4.1.182). Catalysed by lipid-A-disaccharide synthase: P303_01075.
Step 6: Lipid A disaccharide <=> 2,3,2'3'-Tetrakis(3-hydroxytetradecanoyl)-D-glucosaminyl-1,6-beta-D-glucosamine 1,4'-bisphosphate. ATP + Lipid A disaccharide <=> ADP + 2,3,2'3'-Tetrakis(3-hydroxytetradecanoyl)-D-glucosaminyl-1,6-beta-D-glucosamine 1,4'-bisphosphate (R04657, EC 2.7.1.130). Catalysed by tetraacyldisaccharide 4'-kinase: P303_01270.
Step 7: 2,3,2'3'-Tetrakis(3-hydroxytetradecanoyl)-D-glucosaminyl-1,6-beta-D-glucosamine 1,4'-bisphosphate <=> 3-Deoxy-D-manno-octulosonyl-lipid IV(A). 2,3,2'3'-Tetrakis(3-hydroxytetradecanoyl)-D-glucosaminyl-1,6-beta-D-glucosamine 1,4'-bisphosphate + CMP-3-deoxy-D-manno-octulosonate <=> 3-Deoxy-D-manno-octulosonyl-lipid IV(A) + CMP (R04658, EC 2.4.99.12). Catalysed by 3-deoxy-D-manno-octulosonic-acid transferase: P303_11540.
Step 8: 3-Deoxy-D-manno-octulosonyl-lipid IV(A) <=> KDO2-lipid IVA. 3-Deoxy-D-manno-octulosonyl-lipid IV(A) + CMP-3-deoxy-D-manno-octulosonate <=> KDO2-lipid IVA + CMP (R05074, EC 2.4.99.13). Catalysed by 3-deoxy-D-manno-octulosonic-acid transferase: P303_11540.
Step 9: KDO2-lipid IVA <=> Lauroyl-KDO2-lipid IV(A). Dodecanoyl-[acyl-carrier protein] + KDO2-lipid IVA <=> Lauroyl-KDO2-lipid IV(A) + Acyl-carrier protein (R05146, EC 2.3.1.241). Catalysed by Kdo2-lipid IVA lauroyltransferase/acyltransferase: P303_02535, P303_11545.
Step 10: Lauroyl-KDO2-lipid IV(A) <=> KDO2-lipid A. Reaction R05075.

## Glycolysis (Embden-Meyerhof pathway), glucose => pyruvate (module M00001, partly present)
Step 1: alpha-D-Glucose <=> alpha-D-Glucose 6-phosphate. Reaction R01786 (P303_01185, P303_03325), as in step 1 of module M00549.
Step 2: alpha-D-Glucose 6-phosphate <=> D-Fructose 6-phosphate (R13199, EC 5.3.1.9). Catalysed by glucose-6-phosphate isomerase: P303_10925.
Step 3: D-Fructose 6-phosphate <=> D-Fructose 1,6-bisphosphate. ATP + D-Fructose 6-phosphate <=> ADP + D-Fructose 1,6-bisphosphate (R00756, EC 2.7.1.11). Catalysed by ATP-dependent phosphofructokinase / diphosphate-dependent phosphofructokinase: P303_10720.
Step 4: D-Fructose 1,6-bisphosphate <=> Glycerone phosphate + D-Glyceraldehyde 3-phosphate (R01068, EC 4.1.2.13). Catalysed by fructose-bisphosphate aldolase, class I: P303_00625.
Step 5: Glycerone phosphate <=> D-Glyceraldehyde 3-phosphate. D-Glyceraldehyde 3-phosphate <=> Glycerone phosphate (R01015, EC 5.3.1.1). Catalysed by triosephosphate isomerase (TIM): P303_10580.
Step 6: D-Glyceraldehyde 3-phosphate <=> 3-Phospho-D-glyceroyl phosphate. D-Glyceraldehyde 3-phosphate + Orthophosphate + NAD+ <=> 3-Phospho-D-glyceroyl phosphate + NADH + H+ (R01061, EC 1.2.1.12). Catalysed by glyceraldehyde 3-phosphate dehydrogenase (phosphorylating): P303_08210.
Step 7: 3-Phospho-D-glyceroyl phosphate <=> 3-Phospho-D-glycerate. Reaction R01512.
Step 8: 3-Phospho-D-glycerate <=> 2-Phospho-D-glycerate. 2-Phospho-D-glycerate <=> 3-Phospho-D-glycerate (R01518, EC 5.4.2.11). Catalysed by 2,3-bisphosphoglycerate-dependent phosphoglycerate mutase: gpmA (P303_04715).
Step 9: 2-Phospho-D-glycerate <=> Phosphoenolpyruvate. 2-Phospho-D-glycerate <=> Phosphoenolpyruvate + H2O (R00658, EC 4.2.1.11). Catalysed by enolase 1/2/3: eno (P303_02275).
Step 10: Phosphoenolpyruvate <=> Pyruvate. ATP + Pyruvate <=> ADP + Phosphoenolpyruvate (R00200, EC 2.7.1.40). Catalysed by pyruvate kinase: P303_00615.

## Riboflavin biosynthesis, plants and bacteria, GTP => riboflavin/FMN/FAD (module M00125, partly present)
Step 1: GTP <=> 2,5-Diamino-6-(5-phospho-D-ribosylamino)pyrimidin-4(3H)-one. GTP + 4 H2O <=> Formate + 2,5-Diamino-6-(5-phospho-D-ribosylamino)pyrimidin-4(3H)-one + 2 Orthophosphate (R00425, EC 3.5.4.25). Catalysed by GTP cyclohydrolase II: P303_04235; 3,4-dihydroxy 2-butanone 4-phosphate synthase / GTP cyclohydrolase II: P303_10065.
Step 2: 2,5-Diamino-6-(5-phospho-D-ribosylamino)pyrimidin-4(3H)-one <=> 5-Amino-6-(5'-phosphoribosylamino)uracil. 2,5-Diamino-6-(5-phospho-D-ribosylamino)pyrimidin-4(3H)-one + H2O <=> 5-Amino-6-(5'-phosphoribosylamino)uracil + Ammonia (R03459, EC 3.5.4.26). Catalysed by diaminohydroxyphosphoribosylaminopyrimidine deaminase / 5-amino-6-(5-phosphoribosylamino)uracil reductase: ribD (P303_10075).
Step 3: 5-Amino-6-(5'-phosphoribosylamino)uracil <=> 5-Amino-6-(5'-phospho-D-ribitylamino)uracil. 5-Amino-6-(5'-phospho-D-ribitylamino)uracil + NADP+ <=> 5-Amino-6-(5'-phosphoribosylamino)uracil + NADPH + H+ (R03458, EC 1.1.1.193). Catalysed by diaminohydroxyphosphoribosylaminopyrimidine deaminase / 5-amino-6-(5-phosphoribosylamino)uracil reductase: ribD.
Step 4: 5-Amino-6-(5'-phospho-D-ribitylamino)uracil <=> 5-Amino-6-(1-D-ribitylamino)uracil. Reaction R07280.
Step 5: New starting compound: D-Ribulose 5-phosphate <=> L-3,4-Dihydroxybutan-2-one 4-phosphate. D-Ribulose 5-phosphate <=> L-3,4-Dihydroxybutan-2-one 4-phosphate + Formate (R07281, EC 4.1.99.12). Catalysed by 3,4-dihydroxy 2-butanone 4-phosphate synthase / GTP cyclohydrolase II: P303_10065.
Step 6: 5-Amino-6-(1-D-ribitylamino)uracil + L-3,4-Dihydroxybutan-2-one 4-phosphate <=> 6,7-Dimethyl-8-(D-ribityl)lumazine. 5-Amino-6-(1-D-ribitylamino)uracil + L-3,4-Dihydroxybutan-2-one 4-phosphate <=> 6,7-Dimethyl-8-(D-ribityl)lumazine + 2 H2O + Orthophosphate (R04457, EC 2.5.1.78). Catalysed by 6,7-dimethyl-8-ribityllumazine synthase: P303_10060.
Step 7: 6,7-Dimethyl-8-(D-ribityl)lumazine <=> Riboflavin. 2 6,7-Dimethyl-8-(D-ribityl)lumazine <=> Riboflavin + 5-Amino-6-(1-D-ribitylamino)uracil (R00066, EC 2.5.1.9). Catalysed by riboflavin synthase: P303_10070.
Step 8: Riboflavin <=> FMN. ATP + Riboflavin <=> ADP + FMN (R00549, EC 2.7.1.26). Catalysed by riboflavin kinase / FMN adenylyltransferase: P303_06930.
Step 9: FMN <=> FAD. ATP + FMN <=> Diphosphate + FAD (R00161, EC 2.7.7.2). Catalysed by riboflavin kinase / FMN adenylyltransferase: P303_06930.

## Methionine biosynthesis, aspartate => homoserine => methionine (module M00017, partly present)
Step 1: L-Aspartate <=> 4-Phospho-L-aspartate. Reaction R00480 (P303_06040, P303_01510), as in step 1 of module M00016.
Step 2: 4-Phospho-L-aspartate <=> L-Aspartate 4-semialdehyde. Reaction R02291 (P303_02630), as in step 2 of module M00016.
Step 3: L-Aspartate 4-semialdehyde <=> L-Homoserine. Reaction R01773 (P303_06040), as in step 3 of module M00018. Alternatively: Reaction R01775 (P303_06040), as in step 3 of module M00018.
Step 4: L-Homoserine <=> O-Succinyl-L-homoserine. Succinyl-CoA + L-Homoserine <=> CoA + O-Succinyl-L-homoserine (R01777, EC 2.3.1.46). Catalysed by homoserine O-acetyltransferase/O-succinyltransferase: P303_00790, P303_07165.
Step 5: O-Succinyl-L-homoserine <=> L-Cystathionine. O-Succinyl-L-homoserine + L-Cysteine <=> L-Cystathionine + Succinate (R03260, EC 2.5.1.48). Catalysed by cystathionine gamma-synthase: P303_00795.
Step 6: From the product of step 3: L-Homoserine <=> O-Phospho-L-homoserine. Reaction R01771 (P303_06035), as in step 4 of module M00018.
Step 7: O-Phospho-L-homoserine <=> L-Cystathionine. Reaction R13363.
Step 8: L-Cystathionine <=> L-Homocysteine. Reaction R01286.
Step 9: L-Homocysteine <=> L-Methionine. 5-Methyltetrahydropteroyltri-L-glutamate + L-Homocysteine <=> Tetrahydropteroyltri-L-glutamate + L-Methionine (R04405, EC 2.1.1.14). Catalysed by 5-methyltetrahydropteroyltriglutamate--homocysteine methyltransferase: P303_06240.

## Heme biosynthesis, plants and bacteria, glutamate => heme (module M00121, partly present)
Step 1: L-Glutamate <=> L-Glutamyl-tRNA(Glu). tRNA(Glu) + L-Glutamate + ATP <=> L-Glutamyl-tRNA(Glu) + Diphosphate + AMP (R05578, EC 6.1.1.17). Catalysed by glutamyl-tRNA synthetase: gltX (P303_00600).
Step 2: L-Glutamyl-tRNA(Glu) <=> (S)-4-Amino-5-oxopentanoate. Reaction R04109 (P303_12430), as in step 1 of module M00846.
Step 3: (S)-4-Amino-5-oxopentanoate <=> 5-Aminolevulinate. Reaction R02272 (P303_06385), as in step 2 of module M00846.
Step 4: 5-Aminolevulinate <=> Porphobilinogen. Reaction R00036 (P303_06360), as in step 3 of module M00846.
Step 5: Porphobilinogen <=> Hydroxymethylbilane. Reaction R00084 (P303_05380), as in step 4 of module M00846.
Step 6: Hydroxymethylbilane <=> Uroporphyrinogen III. Reaction R03165 (P303_09270), as in step 5 of module M00846.
Step 7: Uroporphyrinogen III <=> Coproporphyrinogen III. Uroporphyrinogen III <=> Coproporphyrinogen III + 4 CO2 (R03197, EC 4.1.1.37). Catalysed by uroporphyrinogen decarboxylase: hemE (P303_02475).
Step 8: Coproporphyrinogen III <=> Protoporphyrinogen IX. Reaction R03220 or R06895.
Step 9: Protoporphyrinogen IX <=> Protoporphyrin. Reaction R03222 or R09489 or R12605.
Step 10: Protoporphyrin <=> Heme. Protoporphyrin + Fe2+ <=> Heme + 2 H+ (R00310, EC 4.98.1.1). Catalysed by protoporphyrin/coproporphyrin ferrochelatase: P303_07650.

## C5 isoprenoid biosynthesis, non-mevalonate pathway (module M00096, partly present)
Step 1: D-Glyceraldehyde 3-phosphate + Pyruvate <=> 1-Deoxy-D-xylulose 5-phosphate. Pyruvate + D-Glyceraldehyde 3-phosphate <=> 1-Deoxy-D-xylulose 5-phosphate + CO2 (R05636, EC 2.2.1.7). Catalysed by 1-deoxy-D-xylulose-5-phosphate synthase: P303_06155.
Step 2: 1-Deoxy-D-xylulose 5-phosphate <=> 2-C-Methyl-D-erythritol 4-phosphate. 2-C-Methyl-D-erythritol 4-phosphate + NADP+ <=> 1-Deoxy-D-xylulose 5-phosphate + NADPH + H+ (R05688, EC 1.1.1.267). Catalysed by 1-deoxy-D-xylulose-5-phosphate reductoisomerase: P303_01105.
Step 3: 2-C-Methyl-D-erythritol 4-phosphate <=> 4-(Cytidine 5'-diphospho)-2-C-methyl-D-erythritol. 2-C-Methyl-D-erythritol 4-phosphate + CTP <=> 4-(Cytidine 5'-diphospho)-2-C-methyl-D-erythritol + Diphosphate (R05633, EC 2.7.7.60). Catalysed by 2-C-methyl-D-erythritol 4-phosphate cytidylyltransferase: P303_02285.
Step 4: 4-(Cytidine 5'-diphospho)-2-C-methyl-D-erythritol <=> 2-Phospho-4-(cytidine 5'-diphospho)-2-C-methyl-D-erythritol. 4-(Cytidine 5'-diphospho)-2-C-methyl-D-erythritol + ATP <=> 2-Phospho-4-(cytidine 5'-diphospho)-2-C-methyl-D-erythritol + ADP (R05634, EC 2.7.1.148). Catalysed by 4-diphosphocytidyl-2-C-methyl-D-erythritol kinase: ipk (P303_12445).
Step 5: 2-Phospho-4-(cytidine 5'-diphospho)-2-C-methyl-D-erythritol <=> 2-C-Methyl-D-erythritol 2,4-cyclodiphosphate. 2-Phospho-4-(cytidine 5'-diphospho)-2-C-methyl-D-erythritol <=> 2-C-Methyl-D-erythritol 2,4-cyclodiphosphate + CMP (R05637, EC 4.6.1.12). Catalysed by 2-C-methyl-D-erythritol 2,4-cyclodiphosphate synthase: ispF (P303_02290).
Step 6: 2-C-Methyl-D-erythritol 2,4-cyclodiphosphate <=> 1-Hydroxy-2-methyl-2-butenyl 4-diphosphate. 2-C-Methyl-D-erythritol 2,4-cyclodiphosphate + 2 Reduced ferredoxin <=> 1-Hydroxy-2-methyl-2-butenyl 4-diphosphate + H2O + 2 Oxidized ferredoxin (R08689, EC 1.17.7.1). Catalysed by (E)-4-hydroxy-3-methylbut-2-enyl-diphosphate synthase: ispG (P303_12755). Alternatively: 1-Hydroxy-2-methyl-2-butenyl 4-diphosphate + H2O + Oxidized flavodoxin <=> 2-C-Methyl-D-erythritol 2,4-cyclodiphosphate + Reduced flavodoxin (R10859, EC 1.17.7.3). Catalysed by (E)-4-hydroxy-3-methylbut-2-enyl-diphosphate synthase: ispG.
Step 7: 1-Hydroxy-2-methyl-2-butenyl 4-diphosphate <=> Isopentenyl diphosphate. 1-Hydroxy-2-methyl-2-butenyl 4-diphosphate + 2 Reduced ferredoxin + 2 H+ <=> Isopentenyl diphosphate + 2 Oxidized ferredoxin + H2O (R05884, EC 1.17.7.4). Catalysed by 4-hydroxy-3-methylbut-2-en-1-yl diphosphate reductase: P303_06915.
Step 8: Isopentenyl diphosphate <=> Dimethylallyl diphosphate. Reaction R01123.

## Pimeloyl-ACP biosynthesis, BioC-BioH pathway, malonyl-ACP => pimeloyl-ACP (module M00572, partly present)
Step 1: Malonyl-[acyl-carrier protein] <=> Malonyl-[acp] methyl ester. S-Adenosyl-L-methionine + Malonyl-[acyl-carrier protein] <=> S-Adenosyl-L-homocysteine + Malonyl-[acp] methyl ester (R09543, EC 2.1.1.197). Catalysed by malonyl-CoA O-methyltransferase: P303_03875.
Step 2: Malonyl-[acp] methyl ester <=> 3-Ketoglutaryl-[acp] methyl ester. Malonyl-[acp] methyl ester + Malonyl-[acyl-carrier protein] <=> 3-Ketoglutaryl-[acp] methyl ester + CO2 + Acyl-carrier protein (R10115, EC 2.3.1.179, 2.3.1.41). Catalysed by 3-oxoacyl-[acyl-carrier-protein] synthase I: P303_05335; 3-oxoacyl-[acyl-carrier-protein] synthase II: P303_07250.
Step 3: 3-Ketoglutaryl-[acp] methyl ester <=> 3-Hydroxyglutaryl-[acp] methyl ester. 3-Ketoglutaryl-[acp] methyl ester + NADPH + H+ <=> 3-Hydroxyglutaryl-[acp] methyl ester + NADP+ (R10116, EC 1.1.1.100). Catalysed by 3-oxoacyl-[acyl-carrier protein] reductase: P303_07260, P303_11200.
Step 4: 3-Hydroxyglutaryl-[acp] methyl ester <=> Enoylglutaryl-[acp] methyl ester. 3-Hydroxyglutaryl-[acp] methyl ester <=> Enoylglutaryl-[acp] methyl ester + H2O (R10117, EC 4.2.1.59). Catalysed by 3-hydroxyacyl-[acyl-carrier-protein] dehydratase: P303_00405, P303_01085.
Step 5: Enoylglutaryl-[acp] methyl ester <=> Glutaryl-[acp] methyl ester. Reaction R10118.
Step 6: Glutaryl-[acp] methyl ester <=> 3-Ketopimeloyl-[acp] methyl ester. Glutaryl-[acp] methyl ester + Malonyl-[acyl-carrier protein] <=> 3-Ketopimeloyl-[acp] methyl ester + CO2 + Acyl-carrier protein (R10119, EC 2.3.1.179, 2.3.1.41). Catalysed by 3-oxoacyl-[acyl-carrier-protein] synthase I: P303_05335; 3-oxoacyl-[acyl-carrier-protein] synthase II: P303_07250.
Step 7: 3-Ketopimeloyl-[acp] methyl ester <=> 3-Hydroxypimeloyl-[acp] methyl ester. 3-Ketopimeloyl-[acp] methyl ester + NADPH + H+ <=> 3-Hydroxypimeloyl-[acp] methyl ester + NADP+ (R10120, EC 1.1.1.100). Catalysed by 3-oxoacyl-[acyl-carrier protein] reductase: P303_07260, P303_11200.
Step 8: 3-Hydroxypimeloyl-[acp] methyl ester <=> Enoylpimeloyl-[acp] methyl ester. 3-Hydroxypimeloyl-[acp] methyl ester <=> Enoylpimeloyl-[acp] methyl ester + H2O (R10121, EC 4.2.1.59). Catalysed by 3-hydroxyacyl-[acyl-carrier-protein] dehydratase: P303_00405, P303_01085.
Step 9: Enoylpimeloyl-[acp] methyl ester <=> Pimeloyl-[acyl-carrier protein] methyl ester. Reaction R10122.
Step 10: Pimeloyl-[acyl-carrier protein] methyl ester <=> Pimeloyl-[acyl-carrier protein]. Pimeloyl-[acyl-carrier protein] methyl ester + H2O <=> Pimeloyl-[acyl-carrier protein] + Methanol (R09725, EC 3.1.1.85). Catalysed by pimeloyl-[acyl-carrier protein] methyl ester esterase: P303_02560.

## Pentose phosphate pathway (Pentose phosphate cycle) (module M00004, partly present)
Step 1: beta-D-Glucose 6-phosphate <=> D-Glucono-1,5-lactone 6-phosphate. Reaction R02736 (P303_01190), as in step 1 of module M00008. Alternatively: beta-D-Glucose 6-phosphate + NAD+ <=> D-Glucono-1,5-lactone 6-phosphate + NADH + H+ (R10907, EC 1.1.1.363). Catalysed by glucose-6-phosphate 1-dehydrogenase: P303_01190.
Step 2: D-Glucono-1,5-lactone 6-phosphate <=> 6-Phospho-D-gluconate. Reaction R02035 (P303_01180), as in step 2 of module M00008.
Step 3: 6-Phospho-D-gluconate <=> D-Ribulose 5-phosphate. Reaction R01528 or R10221.
Step 4: D-Ribulose 5-phosphate <=> D-Xylulose 5-phosphate (R01529, EC 5.1.3.1). Catalysed by ribulose-phosphate 3-epimerase: P303_11050.
Step 5: From the product of step 3: D-Ribulose 5-phosphate <=> D-Ribose 5-phosphate. D-Ribose 5-phosphate <=> D-Ribulose 5-phosphate (R01056, EC 5.3.1.6). Catalysed by ribose 5-phosphate isomerase A: P303_04120.
Step 6: D-Ribose 5-phosphate + D-Xylulose 5-phosphate <=> Sedoheptulose 7-phosphate + D-Glyceraldehyde 3-phosphate. Reaction R01641.
Step 7: Sedoheptulose 7-phosphate + D-Glyceraldehyde 3-phosphate <=> D-Erythrose 4-phosphate + D-Fructose 6-phosphate. Reaction R08575.
Step 8: D-Erythrose 4-phosphate + D-Xylulose 5-phosphate <=> D-Fructose 6-phosphate + D-Glyceraldehyde 3-phosphate. Reaction R01067.
Step 9: D-Fructose 6-phosphate <=> alpha-D-Glucose 6-phosphate. Reaction R13199 (P303_10925), as in step 2 of module M00001.
Step 10: alpha-D-Glucose 6-phosphate <=> beta-D-Glucose 6-phosphate (R02739, EC 5.1.3.15, 5.3.1.9). Catalysed by glucose-6-phosphate 1-epimerase: P303_06235; glucose-6-phosphate isomerase: P303_10925.

## Ubiquinone biosynthesis, prokaryotes, chorismate (+ polyprenyl-PP) => ubiquinol (module M00117, partly present)
Step 1: Chorismate <=> 4-Hydroxybenzoate. 4-Hydroxybenzoate + Pyruvate <=> Chorismate (R01302, EC 4.1.3.40). Catalysed by chorismate lyase / 3-hydroxybenzoate synthase: P303_00390.
Step 2: 4-Hydroxybenzoate + all-trans-Polyprenyl diphosphate <=> 4-Hydroxy-3-polyprenylbenzoate. all-trans-Polyprenyl diphosphate + 4-Hydroxybenzoate <=> 4-Hydroxy-3-polyprenylbenzoate + Diphosphate (R05000, EC 2.5.1.39). Catalysed by 4-hydroxybenzoate polyprenyltransferase: ubiA (P303_11710).
Step 3: 4-Hydroxy-3-polyprenylbenzoate <=> 2-Polyprenylphenol. Reaction R04985.
Step 4: 2-Polyprenylphenol <=> 2-Polyprenyl-6-hydroxyphenol. Reaction R08768.
Step 5: 2-Polyprenyl-6-hydroxyphenol <=> 2-Polyprenyl-6-methoxyphenol. 2-Polyprenyl-6-hydroxyphenol + S-Adenosyl-L-methionine <=> 2-Polyprenyl-6-methoxyphenol + S-Adenosyl-L-homocysteine (R08769, EC 2.1.1.222). Catalysed by 2-polyprenyl-6-hydroxyphenyl methylase / 3-demethylubiquinone-9 3-methyltransferase: P303_07185.
Step 6: 2-Polyprenyl-6-methoxyphenol <=> 2-Methoxy-6-all-trans-polyprenyl-1,4-benzoquinol. 2-Polyprenyl-6-methoxyphenol + Oxygen <=> 2-Methoxy-6-all-trans-polyprenyl-1,4-benzoquinol + H2O (R12658, EC 1.14.13.-). Catalysed by 2-octaprenyl-6-methoxyphenol hydroxylase: P303_00665.
Step 7: 2-Methoxy-6-all-trans-polyprenyl-1,4-benzoquinol <=> 5-Methoxy-2-methyl-3-(all-trans-polyprenyl)benzene-1,4-diol. S-Adenosyl-L-methionine + 2-Methoxy-6-all-trans-polyprenyl-1,4-benzoquinol <=> S-Adenosyl-L-homocysteine + 5-Methoxy-2-methyl-3-(all-trans-polyprenyl)benzene-1,4-diol (R09737, EC 2.1.1.201). Catalysed by demethylmenaquinone methyltransferase / 2-methoxy-6-polyprenyl-1,4-benzoquinol methylase: ubiE (P303_03450).
Step 8: 5-Methoxy-2-methyl-3-(all-trans-polyprenyl)benzene-1,4-diol <=> 3-Demethylubiquinol. 5-Methoxy-2-methyl-3-(all-trans-polyprenyl)benzene-1,4-diol + Reduced acceptor + Oxygen <=> 3-Demethylubiquinol + Acceptor + H2O (R12067, EC 1.14.99.60). Catalysed by 3-demethoxyubiquinol 3-hydroxylase: P303_00660; 3-demethoxyubiquinol 3-hydroxylase: P303_03710.
Step 9: 3-Demethylubiquinol <=> Ubiquinol. S-Adenosyl-L-methionine + 3-Demethylubiquinol <=> S-Adenosyl-L-homocysteine + Ubiquinol (R12657, EC 2.1.1.64). Catalysed by 2-polyprenyl-6-hydroxyphenyl methylase / 3-demethylubiquinone-9 3-methyltransferase: P303_07185.

## Methylcitrate cycle (module M00982, partly present)
Step 1: Oxaloacetate + Propanoyl-CoA <=> 2-Methylcitrate. Reaction R00931.
Step 2: 2-Methylcitrate <=> 2-Methyl-trans-aconitate. 2-Methylcitrate <=> 2-Methyl-trans-aconitate + H2O (R11263, EC 4.2.1.117). Catalysed by 2-methylcitrate dehydratase (2-methyl-trans-aconitate forming): P303_02085.
Step 3: 2-Methyl-trans-aconitate <=> (Z)-But-2-ene-1,2,3-tricarboxylate. Reaction R11264.
Step 4: (Z)-But-2-ene-1,2,3-tricarboxylate <=> (2S,3R)-3-Hydroxybutane-1,2,3-tricarboxylate. (2S,3R)-3-Hydroxybutane-1,2,3-tricarboxylate <=> (Z)-But-2-ene-1,2,3-tricarboxylate + H2O (R04425, EC 4.2.1.99). Catalysed by aconitate hydratase 2 / 2-methylisocitrate dehydratase: P303_10630; aconitate hydratase A / 2-methylisocitrate dehydratase: P303_10645.
Step 5: (2S,3R)-3-Hydroxybutane-1,2,3-tricarboxylate <=> Succinate. (2S,3R)-3-Hydroxybutane-1,2,3-tricarboxylate <=> Pyruvate + Succinate (R00409, EC 4.1.3.30). Catalysed by methylisocitrate lyase: prpB (P303_02045).
Step 6: Succinate <=> Fumarate. Reaction R02164 (P303_01220, sdhB, P303_01210, P303_01215), as in step 8 of module M00009.
Step 7: Fumarate <=> (S)-Malate. Reaction R01082 (P303_04985, P303_03785), as in step 9 of module M00009.
Step 8: (S)-Malate <=> Oxaloacetate. Reaction R00342 (P303_01950), as in step 10 of module M00009. Alternatively: Reaction R00361 (P303_10100), as in step 10 of module M00009.

## De novo pyrimidine biosynthesis, glutamine (+ PRPP) => UMP (module M00051, partly present)
Step 1: L-Glutamine <=> Carbamoyl phosphate. 2 ATP + L-Glutamine + HCO3- + H2O <=> 2 ADP + Orthophosphate + L-Glutamate + Carbamoyl phosphate (R00575, EC 6.3.5.5). Catalysed by carbamoyl-phosphate synthase large subunit: carB (P303_01465); carbamoyl-phosphate synthase small subunit: P303_01460.
Step 2: Carbamoyl phosphate <=> N-Carbamoyl-L-aspartate. Carbamoyl phosphate + L-Aspartate <=> Orthophosphate + N-Carbamoyl-L-aspartate (R01397, EC 2.1.3.2). Catalysed by aspartate carbamoyltransferase catalytic subunit: pyrB (P303_06045).
Step 3: N-Carbamoyl-L-aspartate <=> (S)-Dihydroorotate. (S)-Dihydroorotate + H2O <=> N-Carbamoyl-L-aspartate (R01993, EC 3.5.2.3). Catalysed by dihydroorotase: P303_10385.
Step 4: (S)-Dihydroorotate <=> Orotate. (S)-Dihydroorotate + Quinone <=> Orotate + Hydroquinone (R01868, EC 1.3.5.2). Catalysed by dihydroorotate dehydrogenase: P303_12775.
Step 5: Orotate + 5-Phospho-alpha-D-ribose 1-diphosphate <=> Orotidine 5'-phosphate. Orotidine 5'-phosphate + Diphosphate <=> Orotate + 5-Phospho-alpha-D-ribose 1-diphosphate (R01870, EC 2.4.2.10). Catalysed by orotate phosphoribosyltransferase: P303_11300.
Step 6: Orotidine 5'-phosphate <=> UMP. Orotidine 5'-phosphate <=> UMP + CO2 (R00965, EC 4.1.1.23). Catalysed by orotidine-5'-phosphate decarboxylase: P303_11820.

## Thiamine biosynthesis, prokaryotes, AIR (+ DXP/tyrosine) => TMP/TPP (module M00127, partly present)
Step 1: Sulfur-carrier protein <=> Adenylyl-[sulfur-carrier protein]. Reaction R07459.
Step 2: Adenylyl-[sulfur-carrier protein] <=> Thiocarboxy-[sulfur-carrier protein]. Reaction R07461.
Step 3: New starting compound: L-Tyrosine <=> Iminoglycine. Reaction R10246.
Step 4: 1-Deoxy-D-xylulose 5-phosphate + Iminoglycine + Thiocarboxy-[sulfur-carrier protein] <=> 2-[(2R,5Z)-2-Carboxy-4-methylthiazol-5(2H)-ylidene]ethyl phosphate. 1-Deoxy-D-xylulose 5-phosphate + Iminoglycine + Thiocarboxy-[sulfur-carrier protein] <=> 2-[(2R,5Z)-2-Carboxy-4-methylthiazol-5(2H)-ylidene]ethyl phosphate + Sulfur-carrier protein + 2 H2O (R10247, EC 2.8.1.10). Catalysed by thiazole synthase: P303_00445.
Step 5: 2-[(2R,5Z)-2-Carboxy-4-methylthiazol-5(2H)-ylidene]ethyl phosphate <=> 2-(2-Carboxy-4-methylthiazol-5-yl)ethyl phosphate. Reaction R09977.
Step 6: New starting compound: Aminoimidazole ribotide <=> 4-Amino-2-methyl-5-(phosphooxymethyl)pyrimidine. Aminoimidazole ribotide + S-Adenosyl-L-methionine <=> 4-Amino-2-methyl-5-(phosphooxymethyl)pyrimidine + 5'-Deoxyadenosine + L-Methionine + Formate + CO (R03472, EC 4.1.99.17). Catalysed by phosphomethylpyrimidine synthase: P303_04740.
Step 7: 4-Amino-2-methyl-5-(phosphooxymethyl)pyrimidine <=> 4-Amino-5-hydroxymethyl-2-methylpyrimidine diphosphate. ATP + 4-Amino-2-methyl-5-(phosphooxymethyl)pyrimidine <=> ADP + 4-Amino-5-hydroxymethyl-2-methylpyrimidine diphosphate (R04509, EC 2.7.4.7). Catalysed by hydroxymethylpyrimidine/phosphomethylpyrimidine kinase: P303_07425.
Step 8: 4-Amino-5-hydroxymethyl-2-methylpyrimidine diphosphate + 2-(2-Carboxy-4-methylthiazol-5-yl)ethyl phosphate <=> Thiamin monophosphate. 4-Amino-5-hydroxymethyl-2-methylpyrimidine diphosphate + 2-(2-Carboxy-4-methylthiazol-5-yl)ethyl phosphate <=> Thiamin monophosphate + Diphosphate + CO2 (R10712, EC 2.5.1.3). Catalysed by thiamine-phosphate pyrophosphorylase: P303_08555.
Step 9: Thiamin monophosphate <=> Thiamin diphosphate. ATP + Thiamin monophosphate <=> ADP + Thiamin diphosphate (R00617, EC 2.7.4.16). Catalysed by thiamine-monophosphate kinase: P303_10050.

## Pyridoxal phosphate biosynthesis, erythrose-4P => pyridoxal-P (module M00124, partly present)
Step 1: D-Erythrose 4-phosphate <=> 4-Phospho-D-erythronate. Reaction R01825.
Step 2: 4-Phospho-D-erythronate <=> 2-Oxo-3-hydroxy-4-phosphobutanoate. Reaction R04210.
Step 3: 2-Oxo-3-hydroxy-4-phosphobutanoate <=> O-Phospho-4-hydroxy-L-threonine. O-Phospho-4-hydroxy-L-threonine + 2-Oxoglutarate <=> 2-Oxo-3-hydroxy-4-phosphobutanoate + L-Glutamate (R05085, EC 2.6.1.52). Catalysed by phosphoserine aminotransferase: P303_06505.
Step 4: O-Phospho-4-hydroxy-L-threonine <=> 2-Amino-3-oxo-4-phosphonooxybutyrate. O-Phospho-4-hydroxy-L-threonine + NAD+ <=> 2-Amino-3-oxo-4-phosphonooxybutyrate + NADH + H+ (R05681, EC 1.1.1.262). Catalysed by 4-hydroxythreonine-4-phosphate dehydrogenase: pdxA (P303_00685).
Step 5: 2-Amino-3-oxo-4-phosphonooxybutyrate <=> 3-Amino-2-oxopropyl phosphate. 2-Amino-3-oxo-4-phosphonooxybutyrate <=> 3-Amino-2-oxopropyl phosphate + CO2 (R07406, EC 1.1.1.262). Catalysed by 4-hydroxythreonine-4-phosphate dehydrogenase: pdxA.
Step 6: 3-Amino-2-oxopropyl phosphate <=> Pyridoxine phosphate. 3-Amino-2-oxopropyl phosphate + 1-Deoxy-D-xylulose 5-phosphate <=> Pyridoxine phosphate + Orthophosphate + 2 H2O (R05838, EC 2.6.99.2). Catalysed by pyridoxine 5-phosphate synthase: P303_11740.
Step 7: Pyridoxine phosphate <=> Pyridoxal phosphate. Pyridoxine phosphate + Oxygen <=> Hydrogen peroxide + Pyridoxal phosphate (R00278, EC 1.4.3.5). Catalysed by pyridoxamine 5'-phosphate oxidase: P303_02490.

## Pantothenate biosynthesis, valine/L-aspartate => pantothenate (module M00119, partly present)
Step 1: L-Valine <=> 3-Methyl-2-oxobutanoic acid. Reaction R01214 (P303_04195), as in step 5 of module M00019.
Step 2: 3-Methyl-2-oxobutanoic acid <=> 2-Dehydropantoate. 5,10-Methylenetetrahydrofolate + 3-Methyl-2-oxobutanoic acid + H2O <=> Tetrahydrofolate + 2-Dehydropantoate (R01226, EC 2.1.2.11). Catalysed by 3-methyl-2-oxobutanoate hydroxymethyltransferase: P303_10940.
Step 3: 2-Dehydropantoate <=> (R)-Pantoate. Reaction R02472.
Step 4: New starting compound: L-Aspartate <=> beta-Alanine. L-Aspartate <=> beta-Alanine + CO2 (R00489, EC 4.1.1.11). Catalysed by aspartate 1-decarboxylase: P303_10930.
Step 5: (R)-Pantoate + beta-Alanine <=> Pantothenate. ATP + (R)-Pantoate + beta-Alanine <=> AMP + Diphosphate + Pantothenate (R02473, EC 6.3.2.1). Catalysed by pantoate--beta-alanine ligase: panC (P303_10935).

## Adenine ribonucleotide degradation, AMP => Urate (module M00958, partly present)
Step 1: AMP <=> IMP. Reaction R00181.
Step 2: IMP <=> Inosine. IMP + H2O <=> Inosine + Orthophosphate (R01126, EC 3.1.3.5). Catalysed by 5'-nucleotidase: P303_03910; 5'/3'-nucleotidase: surE (P303_00775).
Step 3: From the substrate of step 1: AMP <=> Adenosine. AMP + H2O <=> Adenosine + Orthophosphate (R00183, EC 3.1.3.5). Catalysed by 5'-nucleotidase: P303_03910; 5'/3'-nucleotidase: surE.
Step 4: Adenosine <=> Inosine. Adenosine + H2O <=> Inosine + Ammonia (R01560, EC 3.5.4.4). Catalysed by purine-nucleoside/S-methyl-5'-thioadenosine phosphorylase / adenosine deaminase: P303_10110.
Step 5: Inosine <=> Hypoxanthine. Inosine + Orthophosphate <=> Hypoxanthine + alpha-D-Ribose 1-phosphate (R01863, EC 2.4.2.1). Catalysed by purine-nucleoside/S-methyl-5'-thioadenosine phosphorylase / adenosine deaminase: P303_10110.
Step 6: Hypoxanthine <=> Xanthine. Reaction R01768 or R01769.
Step 7: Xanthine <=> Urate. Reaction R02103 or R02107.

## C1-unit interconversion, prokaryotes (module M00140, partly present)
Step 1: Tetrahydrofolate <=> 5,10-Methylenetetrahydrofolate. 5,10-Methylenetetrahydrofolate + Glycine + H2O <=> Tetrahydrofolate + L-Serine (R00945, EC 2.1.2.1). Catalysed by glycine hydroxymethyltransferase: glyA (P303_10090).
Step 2: 5,10-Methylenetetrahydrofolate <=> 5,10-Methenyltetrahydrofolate. 5,10-Methylenetetrahydrofolate + NADP+ <=> 5,10-Methenyltetrahydrofolate + NADPH (R01220, EC 1.5.1.5). Catalysed by methylenetetrahydrofolate dehydrogenase (NADP+) / methenyltetrahydrofolate cyclohydrolase: P303_06985.
